2-Acyl-sn-glycero-3-phosphoglycerol (N-C14:0) metabolism (SMP0697519)

Organism: Cedecea davisae DSM 4568
Category: Metabolite Pathway / Metabolic
Propagated by homology from SMP0653532

Description
The metabolism of 1-Acyl-sn-glycero-3-phosphoethanolamine compounds represents a tightly coordinated sequence of biosynthetic and degradative processes that connect lipid metabolism with central carbon pathways such as glycolysis. The pathway typically begins with the formation of glycerol 3-phosphate, generated through the NADPH-dependent reduction of dihydroxyacetone phosphate (DHAP) by glycerol-3-phosphate dehydrogenase, linking the lipid pathway to glycolytic intermediates. This glycerol 3-phosphate then serves as a foundational scaffold for phospholipid biosynthesis. In the first acylation step, glycerol-3-phosphate acyltransferase transfers an acyl group from a corresponding acyl-CoA (such as lauroyl-, myristoyl-, or palmitoyl-CoA) to the sn-1 position, producing a lysophosphatidic acid (LysoPA) species. A second acyl chain, typically unsaturated, is added at the sn-2 position by 1-acylglycerol-3-phosphate O-acyltransferase, forming a fully acylated phosphatidic acid (PA). This PA is then activated by CDP-diglyceride synthetase using cytidine triphosphate (CTP) to yield CDP-diacylglycerol (CDP-DG), a key intermediate in the biosynthesis of phospholipids. Through the action of phosphatidylserine synthase, L-serine is incorporated to form phosphatidylserine (PS), which is subsequently decarboxylated by phosphatidylserine decarboxylase to produce phosphatidylethanolamine (PE). This PE can then undergo N-acylation of its ethanolamine headgroup, catalyzed by phospholipase A1, which transfers an additional acyl group (often saturated) from an acyl-CoA to form 1-Acyl-sn-glycero-3-phosphoethanolamine (N-acyl-PE). At this point, the N-acyl-PE molecule may function as a membrane-associated signaling or structural lipid. However, it can also be routed back into central metabolism. Glycerophosphoryl diester phosphodiesterase hydrolyzes the compound to yield 1-acyl-sn-glycerol 3-phosphate, ethanolamine, and a proton. The liberated ethanolamine is further catabolized by ethanolamine ammonia-lyase, which converts it into acetaldehyde and ammonia. Acetaldehyde is then oxidized by acetaldehyde dehydrogenase in the presence of NAD⁺ and Coenzyme A to form acetyl-CoA, a core metabolic intermediate that feeds directly into the TCA cycle or glycolysis via the acetyl-CoA.